Cardiolipin Biosynthesis CL(a-13:0/a-21:0/a-17:0/i-24:0) (SMP0044682, PW045586)

Organism: Homo sapiens
Category: Disease

Summary
Cardiolipin (CL) is an important component of the inner mitochondrial membrane where it constitutes about 20% of the total lipid composition. It is essential for the optimal function of numerous enzymes that are involved in mitochondrial energy metabolism. (Wikipedia) Cardiolipin biosynthesis occurs mainly in the mitochondria, but there also exists an alternative synthesis route for CDP-diacylglycerol that takes place in the endoplasmic reticulum. This second route may supplement this pathway. All membrane-localized enzymes are coloured dark green in the image. First, dihydroxyacetone phosphate (or glycerone phosphate) from glycolysis is used by the cytosolic enzyme glycerol-3-phosphate dehydrogenase [NAD(+)] to synthesize sn-glycerol 3-phosphate. Second, the mitochondrial outer membrane enzyme glycerol-3-phosphate acyltransferase esterifies an acyl-group to the sn-1 position of sn-glycerol 3-phosphate to form 1-acyl-sn-glycerol 3-phosphate (lysophosphatidic acid or LPA). Third, the enzyme 1-acyl-sn-glycerol-3-phosphate acyltransferase converts LPA into phosphatidic acid (PA or 1,2-diacyl-sn-glycerol 3-phosphate) by esterifying an acyl-group to the sn-2 position of the glycerol backbone. PA is then transferred to the inner mitochondrial membrane to continue cardiolipin synthesis. Fourth, magnesium-dependent phosphatidate cytidylyltransferase catalyzes the conversion of PA into CDP-diacylglycerol. Fifth, CDP-diacylglycerol--glycerol-3-phosphate 3-phosphatidyltransferase synthesizes phosphatidylglycerophosphate (PGP). Sixth, phosphatidylglycerophosphatase and protein-tyrosine phosphatase dephosphorylates PGP to form phosphatidylglycerol (PG). Last, cardiolipin synthase catalyzes the synthesis of cardiolipin by transferring a phosphatidyl group from a second CDP-diacylglycerol to PG. It requires a divalent metal cation cofactor. Newly synthesized cardiolipins undergo remodeling, a process carried out by the enzyme tafazzin. A mutated tafazzin gene disrupts this post-synthetic remodeling and causes Barth syndrome (BTHS), an X-linked human disease (PMID: 16973164). BTHS patients seem to lack acyl specificity and consequently, many potential cardiolipin species can exist (PMID: 16226238).

Steps
1. NADH + Dihydroxyacetone phosphate + Hydrogen Ion => NAD + Glycerol 3-phosphate; catalysed by Glycerol-3-phosphate dehydrogenase [NAD(+)], cytoplasmic (GPD1)
2. Anteisotridecanoyl-CoA + Glycerol 3-phosphate => Coenzyme A + LPA(a-13:0/0:0); catalysed by Glycerol-3-phosphate acyltransferase 1, mitochondrial (GPAM)
3. Anteisoheneicosanoyl-CoA + LPA(a-13:0/0:0) => Coenzyme A + PA(a-13:0/a-21:0); catalysed by 1-acyl-sn-glycerol-3-phosphate acyltransferase epsilon (AGPAT5)
4. Cytidine triphosphate + PA(a-13:0/a-21:0) => CDP-DG(a-13:0/a-21:0) + Pyrophosphate; catalysed by Phosphatidate cytidylyltransferase 2 (CDS2); EC 2.7.7.41
5. CDP-DG(a-13:0/a-21:0) + Glycerol 3-phosphate => Cytidine monophosphate + PGP(a-13:0/a-21:0); catalysed by CDP-diacylglycerol--glycerol-3-phosphate 3-phosphatidyltransferase, mitochondrial (PGS1); EC 2.7.8.5
6. PGP(a-13:0/a-21:0) + Water => PG(a-13:0/a-21:0) + Phosphate; catalysed by Phosphatidylglycerophosphatase and protein-tyrosine phosphatase 1 (PTPMT1)
7. PG(a-13:0/a-21:0) + CDP-DG(a-17:0/i-24:0) => Cytidine monophosphate + CL(a-13:0/a-21:0/a-17:0/i-24:0); catalysed by Cardiolipin synthase (CRLS1)

Linked pathways
Glycolysis via Dihydroxyacetone phosphate

Proteins
Phosphatidate cytidylyltransferase 2 (CDS2, O95674); Cardiolipin synthase (CRLS1, Q9UJA2); CDP-diacylglycerol--glycerol-3-phosphate 3-phosphatidyltransferase, mitochondrial (PGS1, Q32NB8); Glycerol-3-phosphate acyltransferase 1, mitochondrial (GPAM, Q9HCL2); Glycerol-3-phosphate dehydrogenase [NAD(+)], cytoplasmic (GPD1, P21695); Phosphatidylglycerophosphatase and protein-tyrosine phosphatase 1 (PTPMT1, Q8WUK0); 1-acyl-sn-glycerol-3-phosphate acyltransferase epsilon (AGPAT5, Q9NUQ2)

Metabolites
Anteisoheneicosanoyl-CoA; Anteisotridecanoyl-CoA; CDP-DG(a-13:0/a-21:0); CDP-DG(a-17:0/i-24:0); CL(a-13:0/a-21:0/a-17:0/i-24:0); Coenzyme A; Cytidine monophosphate; Cytidine triphosphate; Dihydroxyacetone phosphate; Glycerol 3-phosphate; Hydrogen Ion; LPA(a-13:0/0:0); NAD; NADH; PA(a-13:0/a-21:0); PG(a-13:0/a-21:0); PGP(a-13:0/a-21:0); Phosphate; Pyrophosphate; Water

References
PMID 16678169, PMID 21173190, PMID 22409430, PMID 18238778, PMID 16460752, PMID 24549054, PMID 7772607, PMID 14702039, PMID 17974005